Isoquinoline alkaloid biosynthesis in Rickettsia typhi str. TH1527
Subsystem of Path2Models BMID000000140488, a genome-scale metabolic model of Rickettsia typhi str. TH1527. It holds 2 reactions and 1 gene.
The model assigns no subsystems; reactions are grouped by the KEGG pathway of their KEGG reaction, so a group may be only a fragment of its pathway. Arrows are two-way because the pipeline did not curate directions.

1. L-tyrosine:2-oxoglutarate aminotransferase, EC 2.6.1.1, 2.6.1.5, 2.6.1.57, 2.6.1.9
   2-oxoglutarate + L-tyrosine zwitterion ⇌ 3-(4-hydroxyphenyl)pyruvate + L-glutamate  (intracellular)
   Genes: RTTH1527_00215

2. L-Tyrosine:oxygen oxidoreductase (deaminating), EC 1.4.3.2
   H(+) + H2O + dioxygen + L-tyrosine zwitterion ⇌ H(+) + NH4(+) + 3-(4-hydroxyphenyl)pyruvate + hydrogen peroxide  (intracellular)
   Genes: RTTH1527_00215